Folate biosynthesis in Helicobacter pylori 26695
Subsystem of iIT341_active (SystemsBioinformatics/ecmtool), a genome-scale metabolic model of Helicobacter pylori 26695. It holds 3 reactions and 3 genes.
The model file names no subsystems; reactions are grouped by the subsystem or pathway that their identifiers have in BiGG, VMH, KEGG or MetaCyc, so a group may be only a fragment of its pathway.

reaction | equation | compartment | EC | gene rule | PMID
Dihydroneopterin aldolase | Dihydroneopterin → 2 Amino 4 hydroxy 6 hydroxymethyl 7 8 dihydropteridine + Glycolaldehyde + H+ | cytosol | - | HP1510 | -
Dihydropteroate synthase | 2 Amino 4 hydroxy 6 hydroxymethyl 7 8 dihydropteridine + 4-Aminobenzoate → Dihydropteroate + H2O | cytosol | - | HP1232 | -
PABB | Chorismate + Ammonium → 4-amino-4-deoxychorismate + H2O | cytosol | 2.6.1.85 | HP0293 | -